One subsystem of B_producta (DriesClose/Validation-PaRMMoSaHN), a genome-scale metabolic model of an organism or community that the file does not name: 8 reactions and 2 genes.

reaction | equation | compartment | EC | gene rule | PMID
L-Arginine iminohydrolase | H2O + L-Arginine -> NH3 + Citrulline | cytosol | 3.5.3.6 | - | -
Carbamoyl-phosphate:L-ornithine carbamoyltransferase | Carbamoylphosphate + Ornithine -> Phosphate + H+ + Citrulline | cytosol | 2.1.3.3 | OCPOBL_20435 | -
trans-4-Hydroxy-L-proline:NAD+ 5-oxidoreductase | NAD + trans-4-Hydroxy-L-proline -> 2 H+ + NADH + 3-Hydroxy-L-1-pyrroline-5-carboxylate | cytosol | 1.5.1.2 | OCPOBL_12230 | -
trans-4-Hydroxy-L-proline:NADP+ 5-oxidoreductase | NADP + trans-4-Hydroxy-L-proline -> 2 H+ + NADPH + 3-Hydroxy-L-1-pyrroline-5-carboxylate | cytosol | 1.5.1.2 | OCPOBL_12230 | -
L-glutamate 5-semialdehyde dehydratase (spontaneous) | L-Glutamate5-semialdehyde -> H2O + H+ + 1-Pyrroline-5-carboxylate | cytosol | - | - | -
L-Proline:NAD+ 5-oxidoreductase | 2 H+ + NADH + 1-Pyrroline-5-carboxylate -> NAD + L-Proline | cytosol | 1.5.1.2 | OCPOBL_12230 | -
proline oxidase | L-Proline + Ubiquinone-8 -> H+ + 1-Pyrroline-5-carboxylate + Ubiquinol-8 | cytosol | 1.5.1.2 | OCPOBL_12230 | -
L-Proline:NADP+ 5-oxidoreductase | 2 H+ + NADPH + 1-Pyrroline-5-carboxylate -> NADP + L-Proline | cytosol | 1.5.1.2 | OCPOBL_12230 | -

Subsystem: PWY-8187